Pathway: Metabolic pathways - Burkholderia pseudomallei 1026b (part 4 of 11)
KEGG pathway bpz01100
Organism: Burkholderia pseudomallei 1026b (Prokaryotes > Bacteria > Betaproteobacteria > Burkholderia)
Genes are placed on KEGG's reference pathway by orthology. The organism may not use every step.
Only part of this genome's gene assignments is listed here.

Entner-Doudoroff pathway, glucose-6P => glyceraldehyde-3P + pyruvate (module M00008, complete in this genome)
4) 2-Dehydro-3-deoxy-6-phospho-D-gluconate <=> D-Glyceraldehyde 3-phosphate + Pyruvate (R05605, EC 4.1.2.14). Catalysed by 2-dehydro-3-deoxyphosphogluconate aldolase / (4S)-4-hydroxy-2-oxoglutarate aldolase: eda (BP1026B_I0379).

Assimilatory sulfate reduction, sulfate => H2S (module M00176, complete in this genome)
1) Sulfate <=> Adenylyl sulfate. ATP + Sulfate <=> Diphosphate + Adenylyl sulfate (R00529, EC 2.7.7.4). Catalysed by sulfate adenylyltransferase subunit 1: cysN (BP1026B_I2581); sulfate adenylyltransferase subunit 2: BP1026B_I1172, BP1026B_I2582.
2) Adenylyl sulfate <=> 3'-Phosphoadenylyl sulfate. ATP + Adenylyl sulfate <=> ADP + 3'-Phosphoadenylyl sulfate (R00509, EC 2.7.1.25). Catalysed by adenylylsulfate kinase: BP1026B_I0977, BP1026B_I1157, BP1026B_I1613, BP1026B_II2066.
3) 3'-Phosphoadenylyl sulfate <=> Sulfite. Thioredoxin + 3'-Phosphoadenylyl sulfate <=> Thioredoxin disulfide + Sulfite + Adenosine 3',5'-bisphosphate (R02021, EC 1.8.4.8). Catalysed by phosphoadenosine phosphosulfate reductase: cysH (BP1026B_I2583).
4) Sulfite <=> Hydrogen sulfide. Hydrogen sulfide + 3 NADP+ + 3 H2O <=> Sulfite + 3 NADPH + 3 H+ (R00858, EC 1.8.1.2). Catalysed by sulfite reductase (NADPH) flavoprotein alpha-component: BP1026B_II1316, BP1026B_II1553; sulfite reductase (NADPH) hemoprotein beta-component: BP1026B_I2221, cysI (BP1026B_I2585).

Glycine cleavage system (module M00621, complete in this genome)
1) Glycine + Lipoylprotein <=> [Protein]-S8-aminomethyldihydrolipoyllysine + CO2 (R03425, EC 1.4.4.2). Catalysed by glycine cleavage system P protein (glycine dehydrogenase): gcvP (BP1026B_I3650).
2) [Protein]-S8-aminomethyldihydrolipoyllysine + Tetrahydrofolate <=> Dihydrolipoylprotein + 5,10-Methylenetetrahydrofolate + Ammonia (R04125, EC 2.1.2.10). Catalysed by glycine cleavage system T protein (aminomethyltransferase): gcvT (BP1026B_I3647).
3) Dihydrolipoylprotein <=> Lipoylprotein. Dihydrolipoylprotein + NAD+ <=> Lipoylprotein + NADH + H+ (R03815, EC 1.8.1.4). Catalysed by dihydrolipoyl dehydrogenase: BP1026B_I1030, odhL, lpdV.
4) From the substrate of step 2: Glycine + Tetrahydrofolate <=> Ammonia + 5,10-Methylenetetrahydrofolate. Glycine + Tetrahydrofolate + NAD+ <=> 5,10-Methylenetetrahydrofolate + Ammonia + CO2 + NADH + H+ (R01221, EC 1.4.1.27). Catalysed by glycine cleavage system P protein (glycine dehydrogenase): gcvP; dihydrolipoyl dehydrogenase: BP1026B_I1030, odhL, lpdV; glycine cleavage system T protein (aminomethyltransferase): gcvT; glycine cleavage system H protein: gcvH (BP1026B_I3648).

Catechol ortho-cleavage, catechol => 3-oxoadipate (module M00568, complete in this genome)
1) Catechol <=> cis,cis-Muconate. Catechol + Oxygen <=> cis,cis-Muconate (R00817, EC 1.13.11.1). Catalysed by catechol 1,2-dioxygenase: catA (BP1026B_II2031).
2) cis,cis-Muconate <=> (S)-5-Oxo-2,5-dihydrofuran-2-acetate (R06989, EC 5.5.1.1). Catalysed by muconate cycloisomerase: catB (BP1026B_II2030).
3) (S)-5-Oxo-2,5-dihydrofuran-2-acetate <=> 2-Oxo-2,3-dihydrofuran-5-acetate (R06990, EC 5.3.3.4). Catalysed by muconolactone D-isomerase: catC (BP1026B_II2032).
4) 2-Oxo-2,3-dihydrofuran-5-acetate <=> 3-Oxoadipate. 2-Oxo-2,3-dihydrofuran-5-acetate + H2O <=> 3-Oxoadipate (R02991, EC 3.1.1.24). Catalysed by 3-oxoadipate enol-lactonase: BP1026B_II0047.

Leucine biosynthesis, 2-oxoisovalerate => 2-oxoisocaproate (module M00432, complete in this genome)
1) 3-Methyl-2-oxobutanoic acid + Acetyl-CoA <=> alpha-Isopropylmalate. alpha-Isopropylmalate + CoA <=> Acetyl-CoA + 3-Methyl-2-oxobutanoic acid + H2O (R01213, EC 2.3.3.13). Catalysed by 2-isopropylmalate synthase: leuA (BP1026B_I2355), BP1026B_I2989.
2) alpha-Isopropylmalate => (2R,3S)-3-Isopropylmalate. alpha-Isopropylmalate <=> 2-Isopropylmaleate + H2O (R03968, EC 4.2.1.33). Catalysed by 3-isopropylmalate/(R)-2-methylmalate dehydratase large subunit: leuC (BP1026B_II1826); 3-isopropylmalate/(R)-2-methylmalate dehydratase small subunit: leuD (BP1026B_II1824). Then: (2R,3S)-3-Isopropylmalate <=> 2-Isopropylmaleate + H2O (R04001, EC 4.2.1.33). Catalysed by 3-isopropylmalate/(R)-2-methylmalate dehydratase large subunit: leuC; 3-isopropylmalate/(R)-2-methylmalate dehydratase small subunit: leuD.
3) (2R,3S)-3-Isopropylmalate <=> 4-Methyl-2-oxopentanoate. (2R,3S)-3-Isopropylmalate + NAD+ <=> (2S)-2-Isopropyl-3-oxosuccinate + NADH + H+ (R04426, EC 1.1.1.85). Catalysed by 3-isopropylmalate dehydrogenase: leuB (BP1026B_II1823). Then: 4-Methyl-2-oxopentanoate + CO2 <=> (2S)-2-Isopropyl-3-oxosuccinate (R01652). Non-enzymatic.

dTDP-L-Rha biosynthesis, Glc-1P => dTDP-L-Rha (module M00793, complete in this genome)
1) D-Glucose 1-phosphate <=> dTDP-glucose. dTTP + D-Glucose 1-phosphate <=> Diphosphate + dTDP-glucose (R02328, EC 2.7.7.24). Catalysed by glucose-1-phosphate thymidylyltransferase: rmlA (BP1026B_I0634).
2) dTDP-glucose <=> dTDP-4-oxo-6-deoxy-D-glucose. dTDP-glucose <=> dTDP-4-oxo-6-deoxy-D-glucose + H2O (R06513, EC 4.2.1.46). Catalysed by dTDP-glucose 4,6-dehydratase: rmlB (BP1026B_I0633).
3) dTDP-4-oxo-6-deoxy-D-glucose <=> dTDP-4-dehydro-beta-L-rhamnose (R06514, EC 5.1.3.13). Catalysed by dTDP-4-dehydrorhamnose 3,5-epimerase: rmlC (BP1026B_I0635).
4) dTDP-4-dehydro-beta-L-rhamnose <=> dTDP-L-rhamnose. dTDP-L-rhamnose + NADP+ <=> dTDP-4-dehydro-beta-L-rhamnose + NADPH + H+ (R02777, EC 1.1.1.133). Catalysed by dTDP-4-dehydrorhamnose reductase: rmlD (BP1026B_I0636).

Lipoic acid biosynthesis, plants and bacteria, octanoyl-ACP => dihydrolipoyl-E2/H (module M00881, complete in this genome)
1) Octanoyl-[acp] <=> [Lipoyl-carrier protein E2]-N6-octanoyl-L-lysine. Octanoyl-[acp] + Lipoyl-carrier protein E2 <=> [Lipoyl-carrier protein E2]-N6-octanoyl-L-lysine + Acyl-carrier protein (R12427, EC 2.3.1.181). Catalysed by lipoyl(octanoyl) transferase: lipB (BP1026B_I3093).
2) [Lipoyl-carrier protein E2]-N6-octanoyl-L-lysine <=> Enzyme N6-(dihydrolipoyl)lysine. [Lipoyl-carrier protein E2]-N6-octanoyl-L-lysine + [Fe-S] cluster scaffold protein carrying a [4Fe-4S]2+ cluster + 2 S-Adenosyl-L-methionine + 2 Reduced [2Fe-2S] ferredoxin + 8 H+ <=> Enzyme N6-(dihydrolipoyl)lysine + [Fe-S] cluster scaffold protein + 2 Hydrogen sulfide + 4 Fe2+ + 2 L-Methionine + 2 5'-Deoxyadenosine + 2 Oxidized [2Fe-2S] ferredoxin (R12423, EC 2.8.1.8). Catalysed by lipoyl synthase: lipA (BP1026B_I3092).
3) From the substrate of step 1: Octanoyl-[acp] <=> [Glycine cleavage system H]-N6-octanoyl-L-lysine. Octanoyl-[acp] + Glycine cleavage system H <=> [Glycine cleavage system H]-N6-octanoyl-L-lysine + Acyl-carrier protein (R12428, EC 2.3.1.181). Catalysed by lipoyl(octanoyl) transferase: lipB.
4) [Glycine cleavage system H]-N6-octanoyl-L-lysine <=> Dihydrolipoylprotein. [Glycine cleavage system H]-N6-octanoyl-L-lysine + [Fe-S] cluster scaffold protein carrying a [4Fe-4S]2+ cluster + 2 S-Adenosyl-L-methionine + 2 Reduced [2Fe-2S] ferredoxin + 8 H+ <=> Dihydrolipoylprotein + [Fe-S] cluster scaffold protein + 2 Hydrogen sulfide + 4 Fe2+ + 2 L-Methionine + 2 5'-Deoxyadenosine + 2 Oxidized [2Fe-2S] ferredoxin (R12424, EC 2.8.1.8). Catalysed by lipoyl synthase: lipA.

Guanine ribonucleotide degradation, GMP => Urate (module M00959, complete in this genome)
1) GMP <=> Guanosine. GMP + H2O <=> Guanosine + Orthophosphate (R01227, EC 3.1.3.5). Catalysed by 5'/3'-nucleotidase: surE.
2) Guanosine <=> Guanine. Guanosine + Orthophosphate <=> Guanine + alpha-D-Ribose 1-phosphate (R02147, EC 2.4.2.1). Catalysed by purine-nucleoside/S-methyl-5'-thioadenosine phosphorylase / adenosine deaminase: BP1026B_I1468.
3) Guanine <=> Xanthine. Guanine + H2O <=> Xanthine + Ammonia (R01676, EC 3.5.4.3). Catalysed by guanine deaminase: guaD (BP1026B_I0771).
4) Xanthine <=> Urate. Reaction R02103 (xdhA, xdhB), as in step 7 of module M00958.

Thiamine salvage pathway, HMP/HET => TMP (module M00899, complete in this genome)
1) 5-(2-Hydroxyethyl)-4-methylthiazole <=> 4-Methyl-5-(2-phosphooxyethyl)thiazole. ATP + 5-(2-Hydroxyethyl)-4-methylthiazole <=> ADP + 4-Methyl-5-(2-phosphooxyethyl)thiazole (R04448, EC 2.7.1.50). Catalysed by hydroxyethylthiazole kinase: BP1026B_II1199.
2) New starting compound: 4-Amino-5-hydroxymethyl-2-methylpyrimidine <=> 4-Amino-2-methyl-5-(phosphooxymethyl)pyrimidine. ATP + 4-Amino-5-hydroxymethyl-2-methylpyrimidine <=> ADP + 4-Amino-2-methyl-5-(phosphooxymethyl)pyrimidine (R03471, EC 2.7.1.49). Catalysed by hydroxymethylpyrimidine/phosphomethylpyrimidine kinase: BP1026B_I0623, thiD (BP1026B_I1215), BP1026B_II1164.
3) 4-Amino-2-methyl-5-(phosphooxymethyl)pyrimidine <=> 4-Amino-5-hydroxymethyl-2-methylpyrimidine diphosphate. ATP + 4-Amino-2-methyl-5-(phosphooxymethyl)pyrimidine <=> ADP + 4-Amino-5-hydroxymethyl-2-methylpyrimidine diphosphate (R04509, EC 2.7.4.7). Catalysed by hydroxymethylpyrimidine/phosphomethylpyrimidine kinase: BP1026B_I0623, thiD, BP1026B_II1164.
4) 4-Amino-5-hydroxymethyl-2-methylpyrimidine diphosphate + 4-Methyl-5-(2-phosphooxyethyl)thiazole <=> Thiamin monophosphate. 4-Amino-5-hydroxymethyl-2-methylpyrimidine diphosphate + 4-Methyl-5-(2-phosphooxyethyl)thiazole <=> Diphosphate + Thiamin monophosphate (R03223, EC 2.5.1.3). Catalysed by thiamine-phosphate pyrophosphorylase: thiE (BP1026B_I3380), BP1026B_II1926.

GDP-DDmanHep biosynthesis, sedoheptulose-7P => GDP-DDmanHep (module M01028, complete in this genome)
1) Sedoheptulose 7-phosphate <=> D-glycero-alpha-D-manno-Heptose 7-phosphate (R09769, EC 5.3.1.28). Catalysed by D-sedoheptulose 7-phosphate isomerase: gmhA, BP1026B_I3506.
2) D-glycero-alpha-D-manno-Heptose 7-phosphate <=> D-glycero-alpha-D-manno-Heptose 1,7-bisphosphate. D-glycero-alpha-D-manno-Heptose 7-phosphate + ATP <=> D-glycero-alpha-D-manno-Heptose 1,7-bisphosphate + ADP (R09770, EC 2.7.1.168). Catalysed by D-glycero-alpha-D-manno-heptose-7-phosphate kinase: wcbL (BP1026B_I0514).
3) D-glycero-alpha-D-manno-Heptose 1,7-bisphosphate <=> D-glycero-alpha-D-manno-Heptose 1-phosphate. D-glycero-alpha-D-manno-Heptose 1,7-bisphosphate + H2O <=> D-glycero-alpha-D-manno-Heptose 1-phosphate + Orthophosphate (R09771, EC 3.1.3.83). Catalysed by D-glycero-D-manno-heptose 1,7-bisphosphate phosphatase: wcbN, BP1026B_I2858, BP1026B_II2429.
4) D-glycero-alpha-D-manno-Heptose 1-phosphate <=> GDP-D-glycero-alpha-D-manno-heptose. D-glycero-alpha-D-manno-Heptose 1-phosphate + GTP <=> GDP-D-glycero-alpha-D-manno-heptose + Diphosphate (R09772, EC 2.7.7.71). Catalysed by D-glycero-alpha-D-manno-heptose 1-phosphate guanylyltransferase: wcbM (BP1026B_I0516).

UDP-MurNAc biosynthesis, anhMurNAc => UDP-MurNAc (module M00996, complete in this genome)
1) 1,6-Anhydro-N-acetyl-beta-muramate <=> N-Acetylmuramic acid 6-phosphate. ATP + 1,6-Anhydro-N-acetyl-beta-muramate + H2O <=> ADP + N-Acetylmuramic acid 6-phosphate (R12755, EC 2.7.1.170). Catalysed by anhydro-N-acetylmuramic acid kinase: anmK (BP1026B_I0406).
2) N-Acetylmuramic acid 6-phosphate <=> N-Acetylmuramate. N-Acetylmuramic acid 6-phosphate + H2O <=> N-Acetylmuramate + Orthophosphate (R11785, EC 3.1.3.105). Catalysed by N-acetyl-D-muramate 6-phosphate phosphatase: BP1026B_I0789.
3) N-Acetylmuramate <=> N-Acetylmuramic acid alpha-1-phosphate. N-Acetylmuramate + ATP <=> N-Acetylmuramic acid alpha-1-phosphate + ADP (R11024, EC 2.7.1.221). Catalysed by N-acetylmuramate 1-kinase: BP1026B_I2867.
4) N-Acetylmuramic acid alpha-1-phosphate <=> UDP-N-acetylmuramate. N-Acetylmuramic acid alpha-1-phosphate + UTP <=> UDP-N-acetylmuramate + Diphosphate (R11025, EC 2.7.7.99). Catalysed by N-acetyl-alpha-D-muramate 1-phosphate uridylyltransferase: BP1026B_I2869.

Serine biosynthesis, glycerate-3P => serine (module M00020, complete in this genome)
1) 3-Phospho-D-glycerate <=> 3-Phosphonooxypyruvate. 3-Phospho-D-glycerate + NAD+ <=> 3-Phosphonooxypyruvate + NADH + H+ (R01513, EC 1.1.1.95). Catalysed by D-3-phosphoglycerate dehydrogenase / 2-oxoglutarate reductase: BP1026B_I0112, serA (BP1026B_I2297).
2) 3-Phosphonooxypyruvate <=> O-Phospho-L-serine. O-Phospho-L-serine + 2-Oxoglutarate <=> 3-Phosphonooxypyruvate + L-Glutamate (R04173, EC 2.6.1.52). Catalysed by phosphoserine aminotransferase: serC (BP1026B_I0794), BP1026B_I1171.
3) O-Phospho-L-serine <=> L-Serine. O-Phospho-L-serine + H2O <=> L-Serine + Orthophosphate (R00582, EC 3.1.3.3). Catalysed by phosphoserine phosphatase: BP1026B_I1479.

Phenylalanine biosynthesis, chorismate => phenylpyruvate => phenylalanine (module M00024, complete in this genome)
1) Chorismate <=> Prephenate (R01715, EC 5.4.99.5). Catalysed by chorismate mutase: BP1026B_I0754; chorismate mutase / prephenate dehydratase: pheA (BP1026B_I0795).
2) Prephenate <=> Phenylpyruvate. Prephenate <=> Phenylpyruvate + H2O + CO2 (R01373, EC 4.2.1.51, 4.2.1.91). Catalysed by cyclohexadienyl dehydratase: pheC (BP1026B_I3681); chorismate mutase / prephenate dehydratase: pheA.
3) Phenylpyruvate <=> L-Phenylalanine. L-Phenylalanine + 2-Oxoglutarate <=> Phenylpyruvate + L-Glutamate (R00694, EC 2.6.1.57, 2.6.1.9). Catalysed by histidinol-phosphate aminotransferase: BP1026B_I1677, BP1026B_I2978, hisC; aromatic-amino-acid transaminase: tyrB, tyrB1, tyrB2.

Proline biosynthesis, glutamate => proline (module M00015, complete in this genome)
1) L-Glutamate <=> L-Glutamyl 5-phosphate. ATP + L-Glutamate <=> ADP + L-Glutamyl 5-phosphate (R00239, EC 2.7.2.11). Catalysed by glutamate 5-kinase: proB (BP1026B_I0306).
2) L-Glutamyl 5-phosphate <=> L-Glutamate 5-semialdehyde. L-Glutamate 5-semialdehyde + Orthophosphate + NADP+ <=> L-Glutamyl 5-phosphate + NADPH + H+ (R03313, EC 1.2.1.41). Catalysed by glutamate-5-semialdehyde dehydrogenase: proA (BP1026B_I0375).
3) L-Glutamate 5-semialdehyde <=> (S)-1-Pyrroline-5-carboxylate. L-Glutamate 5-semialdehyde <=> (S)-1-Pyrroline-5-carboxylate + H2O (R03314). Non-enzymatic.
4) (S)-1-Pyrroline-5-carboxylate <=> L-Proline. L-Proline + NADP+ <=> (S)-1-Pyrroline-5-carboxylate + NADPH + H+ (R01251, EC 1.5.1.2). Catalysed by pyrroline-5-carboxylate reductase: BP1026B_I0464.

Acylglycerol degradation (module M00098, complete in this genome)
1) Triacylglycerol <=> 1,2-Diacyl-sn-glycerol. Triacylglycerol + H2O <=> 1,2-Diacyl-sn-glycerol + Fatty acid (R02250, EC 3.1.1.3). Catalysed by triacylglycerol lipase: lipA1 (BP1026B_II1866), lipA2 (BP1026B_II2499).
2) 1,2-Diacyl-sn-glycerol <=> 1-Acylglycerol. 1,2-Diacyl-sn-glycerol + H2O <=> 1-Acylglycerol + Fatty acid (R02687, EC 3.1.1.3). Catalysed by triacylglycerol lipase: lipA1, lipA2.
3) 1-Acylglycerol <=> Glycerol. 1-Acylglycerol + H2O <=> Glycerol + Fatty acid (R01351, EC 3.1.1.23). Catalysed by acylglycerol lipase: BP1026B_I0809.

UDP-Glc biosynthesis, Glc => UDP-Glc (module M00549, complete in this genome)
1) alpha-D-Glucose <=> alpha-D-Glucose 6-phosphate. Reaction R01786 (glk), as in step 1 of module M00001.
2) alpha-D-Glucose 6-phosphate <=> D-Glucose 1-phosphate. D-Glucose 1-phosphate <=> alpha-D-Glucose 6-phosphate (R00959, EC 5.4.2.2). Catalysed by phosphomannomutase / phosphoglucomutase: pgm.
3) D-Glucose 1-phosphate <=> UDP-glucose. UTP + D-Glucose 1-phosphate <=> Diphosphate + UDP-glucose (R00289, EC 2.7.7.9). Catalysed by UTP--glucose-1-phosphate uridylyltransferase: BP1026B_I0543, galU (BP1026B_I1950), gtaB (BP1026B_II1799).

Betaine biosynthesis, choline => betaine (module M00555, complete in this genome)
1) Choline <=> Betaine aldehyde. Choline + Acceptor <=> Betaine aldehyde + Reduced acceptor (R01025, EC 1.1.99.1). Catalysed by choline dehydrogenase: betA (BP1026B_II1440).
2) Betaine aldehyde <=> Betaine. Betaine aldehyde + NAD+ + H2O <=> Betaine + NADH + 2 H+ (R02565, EC 1.2.1.8). Catalysed by betaine-aldehyde dehydrogenase: betB (BP1026B_II1439). Alternatively: Betaine aldehyde + NADP+ + H2O <=> Betaine + NADPH + 2 H+ (R02566, EC 1.2.1.8). Catalysed by betaine-aldehyde dehydrogenase: betB.

Assimilatory nitrate reduction, nitrate => ammonia (module M00531, complete in this genome)
1) Nitrate <=> Nitrite. Nitrite + Acceptor + H2O <=> Nitrate + Reduced acceptor (R00798, EC 1.7.99.-). Catalysed by nitrate reductase / nitrite oxidoreductase, alpha subunit: narG (BP1026B_I1018), BP1026B_II1225; nitrate reductase / nitrite oxidoreductase, beta subunit: narH (BP1026B_I1017), BP1026B_II1224; assimilatory nitrate reductase catalytic subunit: BP1026B_I2986; nitrate reductase gamma subunit: BP1026B_I1015, narI (BP1026B_II1222).
2) Nitrite <=> Ammonia. Ammonia + 3 NAD+ + 2 H2O <=> Nitrite + 3 NADH + 3 H+ (R00787, EC 1.7.1.15, 1.7.1.4). Catalysed by nitrite reductase (NADH) large subunit: nirB (BP1026B_II1318); nitrite reductase (NADH) small subunit: BP1026B_II1317; nitrite reductase [NAD(P)H] small subunit: BP1026B_I2985; nitrite reductase [NAD(P)H] large subunit: BP1026B_I2984. Alternatively: Ammonia + 3 NADP+ + 2 H2O <=> Nitrite + 3 NADPH + 3 H+ (R00789, EC 1.7.1.4). Catalysed by nitrite reductase [NAD(P)H] small subunit: BP1026B_I2985; nitrite reductase [NAD(P)H] large subunit: BP1026B_I2984.

Phosphatidylcholine (PC) biosynthesis, PE => PC (module M00091, complete in this genome)
1) Phosphatidylethanolamine <=> Phosphatidyl-N-methylethanolamine. S-Adenosyl-L-methionine + Phosphatidylethanolamine <=> S-Adenosyl-L-homocysteine + Phosphatidyl-N-methylethanolamine (R02056, EC 2.1.1.17). Catalysed by phosphatidylethanolamine/phosphatidyl-N-methylethanolamine N-methyltransferase: BP1026B_I0787.
2) Phosphatidyl-N-methylethanolamine <=> Phosphatidyl-N-dimethylethanolamine. S-Adenosyl-L-methionine + Phosphatidyl-N-methylethanolamine <=> S-Adenosyl-L-homocysteine + Phosphatidyl-N-dimethylethanolamine (R03424, EC 2.1.1.71). Catalysed by phosphatidylethanolamine/phosphatidyl-N-methylethanolamine N-methyltransferase: BP1026B_I0787.
3) Phosphatidyl-N-dimethylethanolamine <=> Phosphatidylcholine. S-Adenosyl-L-methionine + Phosphatidyl-N-dimethylethanolamine <=> S-Adenosyl-L-homocysteine + Phosphatidylcholine (R01320, EC 2.1.1.71). Catalysed by phosphatidylethanolamine/phosphatidyl-N-methylethanolamine N-methyltransferase: BP1026B_I0787.

Phosphatidylethanolamine (PE) biosynthesis, PA => PS => PE (module M00093, complete in this genome)
1) Phosphatidate <=> CDP-diacylglycerol. CTP + Phosphatidate <=> Diphosphate + CDP-diacylglycerol (R01799, EC 2.7.7.41). Catalysed by phosphatidate cytidylyltransferase: BP1026B_I1241.
2) CDP-diacylglycerol <=> Phosphatidylserine. CDP-diacylglycerol + L-Serine <=> CMP + Phosphatidylserine (R01800, EC 2.7.8.8). Catalysed by CDP-diacylglycerol---serine O-phosphatidyltransferase: BP1026B_I2356.
3) Phosphatidylserine <=> Phosphatidylethanolamine. Phosphatidylserine <=> Phosphatidylethanolamine + CO2 (R02055, EC 4.1.1.65). Catalysed by phosphatidylserine decarboxylase: BP1026B_I2357, BP1026B_II2434.

Arginine biosynthesis, ornithine => arginine (module M00844, complete in this genome)
1) Carbamoyl phosphate + L-Ornithine <=> L-Citrulline. Carbamoyl phosphate + L-Ornithine <=> Orthophosphate + L-Citrulline (R01398, EC 2.1.3.3). Catalysed by ornithine carbamoyltransferase: arcB (BP1026B_I1700), argF (BP1026B_I2679).
2) L-Citrulline + L-Aspartate <=> N-(L-Arginino)succinate. ATP + L-Citrulline + L-Aspartate <=> AMP + Diphosphate + N-(L-Arginino)succinate (R01954, EC 6.3.4.5). Catalysed by argininosuccinate synthase: BP1026B_I1674, argG (BP1026B_I3211).
3) N-(L-Arginino)succinate <=> L-Arginine + Fumarate. N-(L-Arginino)succinate <=> Fumarate + L-Arginine (R01086, EC 4.3.2.1). Catalysed by argininosuccinate lyase: BP1026B_I1176, BP1026B_I1668, BP1026B_I1673, argH (BP1026B_I2533).

GDP-D-Rha biosynthesis, GDP-Man => GDP-D-Rha (module M01018, complete in this genome)
1) GDP-mannose <=> GDP-4-dehydro-6-deoxy-D-mannose. Reaction R00888 (gca), as in step 4 of module M01006.
2) GDP-4-dehydro-6-deoxy-D-mannose <=> GDP-6-deoxy-D-mannose. GDP-6-deoxy-D-mannose + NAD+ <=> GDP-4-dehydro-6-deoxy-D-mannose + NADH + H+ (R03397, EC 1.1.1.281). Catalysed by GDP-4-dehydro-6-deoxy-D-mannose reductase: wcbK (BP1026B_I0513). Alternatively: GDP-6-deoxy-D-mannose + NADP+ <=> GDP-4-dehydro-6-deoxy-D-mannose + NADPH + H+ (R03399, EC 1.1.1.281). Catalysed by GDP-4-dehydro-6-deoxy-D-mannose reductase: wcbK.

GDP-6-deoxy-Tal biosynthesis, GDP-Man => GDP-6-deoxy-Tal (module M01019, complete in this genome)
1) GDP-mannose <=> GDP-4-dehydro-6-deoxy-D-mannose. Reaction R00888 (gca), as in step 4 of module M01006.
2) GDP-4-dehydro-6-deoxy-D-mannose <=> GDP-6-deoxy-D-talose. GDP-6-deoxy-D-talose + NAD+ <=> GDP-4-dehydro-6-deoxy-D-mannose + NADH + H+ (R03396, EC 1.1.1.135). Catalysed by GDP-6-deoxy-D-talose 4-dehydrogenase: BP1026B_II1807. Alternatively: GDP-6-deoxy-D-talose + NADP+ <=> GDP-4-dehydro-6-deoxy-D-mannose + NADPH + H+ (R03398, EC 1.1.1.135). Catalysed by GDP-6-deoxy-D-talose 4-dehydrogenase: BP1026B_II1807.

Glutathione biosynthesis, glutamate => glutathione (module M00118, complete in this genome)
1) L-Glutamate <=> gamma-L-Glutamyl-L-cysteine. ATP + L-Glutamate + L-Cysteine <=> ADP + Orthophosphate + gamma-L-Glutamyl-L-cysteine (R00894, EC 6.3.2.2). Catalysed by glutamate---cysteine ligase: BP1026B_I0096, gshA (BP1026B_I3070); glutamate---cysteine ligase / carboxylate-amine ligase: BP1026B_I0001.
2) gamma-L-Glutamyl-L-cysteine <=> Glutathione. ATP + gamma-L-Glutamyl-L-cysteine + Glycine <=> ADP + Orthophosphate + Glutathione (R00497, EC 6.3.2.3). Catalysed by glutathione synthase: gshB (BP1026B_I3069).

Phosphate acetyltransferase-acetate kinase pathway, acetyl-CoA => acetate (module M00579, complete in this genome)
1) Acetyl-CoA <=> Acetyl phosphate. Acetyl-CoA + Orthophosphate <=> CoA + Acetyl phosphate (R00230, EC 2.3.1.8). Catalysed by phosphate acetyltransferase: BP1026B_II2096.
2) Acetyl phosphate <=> Acetate. ATP + Acetate <=> ADP + Acetyl phosphate (R00315, EC 2.7.2.1). Catalysed by acetate kinase: BP1026B_II2097.

Proline degradation, proline => glutamate (module M00970, complete in this genome)
1) L-Proline <=> (S)-1-Pyrroline-5-carboxylate. L-Proline + Quinone <=> (S)-1-Pyrroline-5-carboxylate + Hydroquinone (R01253, EC 1.5.5.2). Catalysed by RHH-type transcriptional regulator, proline utilization regulon repressor / proline dehydrogenase / delta 1-pyrroline-5-carboxylate dehydrogenase: putA (BP1026B_I3677).
2) (S)-1-Pyrroline-5-carboxylate <=> L-Glutamate 5-semialdehyde. L-Glutamate 5-semialdehyde <=> (S)-1-Pyrroline-5-carboxylate + H2O (R03314). Non-enzymatic.
3) L-Glutamate 5-semialdehyde <=> L-Glutamate. L-Glutamate 5-semialdehyde + NADP+ + H2O <=> L-Glutamate + NADPH + H+ (R13148, EC 1.2.1.88). Catalysed by RHH-type transcriptional regulator, proline utilization regulon repressor / proline dehydrogenase / delta 1-pyrroline-5-carboxylate dehydrogenase: putA.

Cobalamin biosynthesis, anaerobic, uroporphyrinogen III => sirohydrochlorin => cobyrinate a,c-diamide (module M00924, partly present)
1) Uroporphyrinogen III <=> Precorrin 2. 2 S-Adenosyl-L-methionine + Uroporphyrinogen III <=> 2 S-Adenosyl-L-homocysteine + Precorrin 2 (R03194, EC 2.1.1.107). Catalysed by uroporphyrin-III C-methyltransferase: BP1026B_I2580, BP1026B_II1321; uroporphyrinogen III methyltransferase / synthase: hemD.
2) Precorrin 2 <=> Sirohydrochlorin. Reaction R03947.
3) Sirohydrochlorin <=> Cobalt-sirohydrochlorin. Sirohydrochlorin + Cobalt ion <=> Cobalt-sirohydrochlorin + 2 H+ (R05807, EC 4.99.1.3). Catalysed by sirohydrochlorin cobaltochelatase: BP1026B_I2579.
4) Cobalt-sirohydrochlorin <=> Cobalt-factor III. Cobalt-sirohydrochlorin + S-Adenosyl-L-methionine <=> Cobalt-factor III + S-Adenosyl-L-homocysteine (R05808, EC 2.1.1.151). Catalysed by precorrin-2/cobalt-factor-2 C20-methyltransferase: cobI (BP1026B_I1718).
5) Cobalt-factor III <=> Cobalt-precorrin 4. S-Adenosyl-L-methionine + Cobalt-factor III + Reduced acceptor <=> S-Adenosyl-L-homocysteine + Cobalt-precorrin 4 + Acceptor (R11580, EC 2.1.1.272). Catalysed by cobalt-precorrin 5A hydrolase / cobalt-factor III methyltransferase / precorrin-3B C17-methyltransferase: cobJ (BP1026B_I1719).
6) Cobalt-precorrin 4 <=> Cobalt-precorrin 5A. Cobalt-precorrin 4 + S-Adenosyl-L-methionine <=> Cobalt-precorrin 5A + S-Adenosyl-L-homocysteine (R05810, EC 2.1.1.271). Catalysed by precorrin-4/cobalt-precorrin-4 C11-methyltransferase: cobM (BP1026B_I1711).
7) Cobalt-precorrin 5A <=> Cobalt-precorrin 5B. Cobalt-precorrin 5A + H2O <=> Cobalt-precorrin 5B + Acetaldehyde (R07772, EC 3.7.1.12). Catalysed by cobalt-precorrin 5A hydrolase: BP1026B_I1728; cobalt-precorrin 5A hydrolase / cobalt-factor III methyltransferase / precorrin-3B C17-methyltransferase: cobJ.
8) Cobalt-precorrin 5B <=> Cobalt-precorrin 6. Cobalt-precorrin 5B + S-Adenosyl-L-methionine <=> Cobalt-precorrin 6 + S-Adenosyl-L-homocysteine (R07773, EC 2.1.1.195). Catalysed by cobalt-precorrin-5B (C1)-methyltransferase: cbiD (BP1026B_I1713).
9) Cobalt-precorrin 6 <=> Cobalt-dihydro-precorrin 6. Cobalt-precorrin 6 + NADH + H+ <=> Cobalt-dihydro-precorrin 6 + NAD+ (R05812, EC 1.3.1.106). Catalysed by precorrin-6A/cobalt-precorrin-6A reductase: cobK (BP1026B_I1712).
10) Cobalt-dihydro-precorrin 6 <=> Cobalt-precorrin 7. Cobalt-dihydro-precorrin 6 + S-Adenosyl-L-methionine <=> Cobalt-precorrin 7 + S-Adenosyl-L-homocysteine + CO2 (R07774, EC 2.1.1.196). Catalysed by precorrin-6B C5,15-methyltransferase / cobalt-precorrin-6B C5,C15-methyltransferase: cobL (BP1026B_I1715).
11) Cobalt-precorrin 7 <=> Cobalt-precorrin 8. Cobalt-precorrin 7 + S-Adenosyl-L-methionine <=> Cobalt-precorrin 8 + S-Adenosyl-L-homocysteine (R07775, EC 2.1.1.289). Catalysed by precorrin-6B C5,15-methyltransferase / cobalt-precorrin-6B C5,C15-methyltransferase: cobL.
12) Cobalt-precorrin 8 <=> Cobyrinate (R05814, EC 5.4.99.60). Catalysed by precorrin-8X/cobalt-precorrin-8 methylmutase: cobH (BP1026B_I1717).
13) Cobyrinate <=> Cob(II)yrinate a,c diamide. Cobyrinate + 2 L-Glutamine + 2 ATP + 2 H2O <=> Cob(II)yrinate a,c diamide + 2 L-Glutamate + 2 ADP + 2 Orthophosphate (R05815, EC 6.3.5.11). Catalysed by cobyrinic acid a,c-diamide synthase: cobB (BP1026B_I1730).

De novo purine biosynthesis, PRPP + glutamine => IMP (module M00048, partly present)
1) 5-Phospho-alpha-D-ribose 1-diphosphate + L-Glutamine <=> 5-Phosphoribosylamine. 5-Phosphoribosylamine + Diphosphate + L-Glutamate <=> L-Glutamine + 5-Phospho-alpha-D-ribose 1-diphosphate + H2O (R01072, EC 2.4.2.14). Catalysed by amidophosphoribosyltransferase: purF (BP1026B_II1810).
2) 5-Phosphoribosylamine <=> 5'-Phosphoribosylglycinamide. ATP + 5-Phosphoribosylamine + Glycine <=> ADP + Orthophosphate + 5'-Phosphoribosylglycinamide (R04144, EC 6.3.4.13). Catalysed by phosphoribosylamine---glycine ligase: purD (BP1026B_I2392).
3) 5'-Phosphoribosylglycinamide <=> 5'-Phosphoribosyl-N-formylglycinamide. 10-Formyltetrahydrofolate + 5'-Phosphoribosylglycinamide <=> Tetrahydrofolate + 5'-Phosphoribosyl-N-formylglycinamide (R04325, EC 2.1.2.2). Catalysed by phosphoribosylglycinamide formyltransferase 1: purN (BP1026B_I2632). Alternatively: Formate + ATP + 5'-Phosphoribosylglycinamide <=> ADP + Orthophosphate + 5'-Phosphoribosyl-N-formylglycinamide (R06974, EC 6.3.1.21). Catalysed by phosphoribosylglycinamide formyltransferase 2: purT (BP1026B_I2426).
4) 5'-Phosphoribosyl-N-formylglycinamide <=> 2-(Formamido)-N1-(5'-phosphoribosyl)acetamidine. ATP + 5'-Phosphoribosyl-N-formylglycinamide + L-Glutamine + H2O <=> ADP + Orthophosphate + 2-(Formamido)-N1-(5'-phosphoribosyl)acetamidine + L-Glutamate (R04463, EC 6.3.5.3). Catalysed by phosphoribosylformylglycinamidine synthase: purL (BP1026B_I1351).
5) 2-(Formamido)-N1-(5'-phosphoribosyl)acetamidine <=> Aminoimidazole ribotide. Reaction R04208.
6) Aminoimidazole ribotide <=> 5-Carboxyamino-1-(5-phospho-D-ribosyl)imidazole. ATP + Aminoimidazole ribotide + HCO3- <=> ADP + Orthophosphate + 5-Carboxyamino-1-(5-phospho-D-ribosyl)imidazole (R07404, EC 6.3.4.18). Catalysed by 5-(carboxyamino)imidazole ribonucleotide synthase: purK (BP1026B_I2749).
7) 5-Carboxyamino-1-(5-phospho-D-ribosyl)imidazole <=> 1-(5-Phospho-D-ribosyl)-5-amino-4-imidazolecarboxylate (R07405, EC 5.4.99.18). Catalysed by 5-(carboxyamino)imidazole ribonucleotide mutase: purE (BP1026B_I2750).
8) 1-(5-Phospho-D-ribosyl)-5-amino-4-imidazolecarboxylate <=> 1-(5'-Phosphoribosyl)-5-amino-4-(N-succinocarboxamide)-imidazole. ATP + 1-(5-Phospho-D-ribosyl)-5-amino-4-imidazolecarboxylate + L-Aspartate <=> ADP + Orthophosphate + 1-(5'-Phosphoribosyl)-5-amino-4-(N-succinocarboxamide)-imidazole (R04591, EC 6.3.2.6). Catalysed by phosphoribosylaminoimidazole-succinocarboxamide synthase: hemH (BP1026B_I2751).
9) 1-(5'-Phosphoribosyl)-5-amino-4-(N-succinocarboxamide)-imidazole <=> 1-(5'-Phosphoribosyl)-5-amino-4-imidazolecarboxamide. 1-(5'-Phosphoribosyl)-5-amino-4-(N-succinocarboxamide)-imidazole <=> Fumarate + 1-(5'-Phosphoribosyl)-5-amino-4-imidazolecarboxamide (R04559, EC 4.3.2.2). Catalysed by adenylosuccinate lyase: purB.
10) 1-(5'-Phosphoribosyl)-5-amino-4-imidazolecarboxamide <=> 1-(5'-Phosphoribosyl)-5-formamido-4-imidazolecarboxamide. 10-Formyltetrahydrofolate + 1-(5'-Phosphoribosyl)-5-amino-4-imidazolecarboxamide <=> Tetrahydrofolate + 1-(5'-Phosphoribosyl)-5-formamido-4-imidazolecarboxamide (R04560, EC 2.1.2.3). Catalysed by phosphoribosylaminoimidazolecarboxamide formyltransferase / IMP cyclohydrolase: purH (BP1026B_I0415).
11) 1-(5'-Phosphoribosyl)-5-formamido-4-imidazolecarboxamide <=> IMP. IMP + H2O <=> 1-(5'-Phosphoribosyl)-5-formamido-4-imidazolecarboxamide (R01127, EC 3.5.4.10). Catalysed by phosphoribosylaminoimidazolecarboxamide formyltransferase / IMP cyclohydrolase: purH.

Cobalamin biosynthesis, aerobic, uroporphyrinogen III => precorrin 2 => cobyrinate a,c-diamide (module M00925, partly present)
1) Uroporphyrinogen III <=> Precorrin 2. Reaction R03194 (BP1026B_I2580, BP1026B_II1321, hemD), as in step 1 of module M00924.
2) Precorrin 2 <=> Precorrin 3A. S-Adenosyl-L-methionine + Precorrin 2 <=> S-Adenosyl-L-homocysteine + Precorrin 3A + H+ (R03948, EC 2.1.1.130). Catalysed by precorrin-2/cobalt-factor-2 C20-methyltransferase: cobI.
3) Precorrin 3A <=> Precorrin 3B. Precorrin 3A + Oxygen + NADH + H+ <=> Precorrin 3B + NAD+ + H2O (R05217, EC 1.14.13.83). Catalysed by precorrin-3B synthase: BP1026B_I1716.
4) Precorrin 3B <=> Precorrin 4. S-Adenosyl-L-methionine + Precorrin 3B <=> S-Adenosyl-L-homocysteine + Precorrin 4 (R05180, EC 2.1.1.131). Catalysed by cobalt-precorrin 5A hydrolase / cobalt-factor III methyltransferase / precorrin-3B C17-methyltransferase: cobJ.
5) Precorrin 4 <=> Precorrin 5. S-Adenosyl-L-methionine + Precorrin 4 <=> S-Adenosyl-L-homocysteine + Precorrin 5 (R05181, EC 2.1.1.133). Catalysed by precorrin-4/cobalt-precorrin-4 C11-methyltransferase: cobM.
6) Precorrin 5 <=> Precorrin 6X. Reaction R05219.
7) Precorrin 6X <=> Precorrin 6Y. Precorrin 6Y + NADP+ <=> Precorrin 6X + NADPH + H+ (R05150, EC 1.3.1.54). Catalysed by precorrin-6A/cobalt-precorrin-6A reductase: cobK.
8) Precorrin 6Y <=> Precorrin 8X. 2 S-Adenosyl-L-methionine + Precorrin 6Y <=> 2 S-Adenosyl-L-homocysteine + Precorrin 8X + CO2 (R05149, EC 2.1.1.132). Catalysed by precorrin-6B C5,15-methyltransferase / cobalt-precorrin-6B C5,C15-methyltransferase: cobL.
9) Precorrin 8X <=> Hydrogenobyrinate (R05177, EC 5.4.99.61). Catalysed by precorrin-8X/cobalt-precorrin-8 methylmutase: cobH.
10) Hydrogenobyrinate <=> Hydrogenobyrinate a,c diamide. Hydrogenobyrinate + 2 L-Glutamine + 2 ATP + 2 H2O <=> Hydrogenobyrinate a,c diamide + 2 Orthophosphate + 2 L-Glutamate + 2 ADP (R05224, EC 6.3.5.9). Catalysed by cobyrinic acid a,c-diamide synthase: cobB.
